heterolactic fermentation in an organism or community that the file does not name
Subsystem of output_orthofinder_from_IAI1 (PaulineGHG/aucomana), a genome-scale metabolic model of an organism or community that the file does not name. It holds 15 reactions and 31 genes.

1. enolase
   2-phospho-D-glycerate <=> H2O + phosphoenolpyruvate  (cytosol)
   Genes: (LF82_2028) or (LF82_0562) or (LF82_2027)

2. pyruvate kinase I
   H+ + phosphoenolpyruvate + ADP => pyruvate + ATP  (cytosol)
   Genes: (LF82_1790) or (LF82_1789)

3. fermentative D-lactate dehydrogenase, NAD-dependent
   (R)-lactate + NAD+ <=> pyruvate + NADH + H+  (cytosol)
   Genes: (LF82_0496) or (LF82_1173)

4. fused acetaldehyde-CoA dehydrogenase; iron-dependent alcohol dehydrogenase; pyruvate-formate lyase deactivase
   ethanol + NAD+ <=> acetaldehyde + NADH + H+  (cytosol)
   Genes: (LF82_0036) or (LF82_3344) or (LF82_344 and LF82_0585) or (LF82_0737)

5. fused acetaldehyde-CoA dehydrogenase; iron-dependent alcohol dehydrogenase; pyruvate-formate lyase deactivase
   acetaldehyde + coenzyme A + NAD+ <=> acetyl-CoA + NADH + H+  (cytosol)
   Genes: LF82_343 and LF82_0584

6. putative fused malic enzyme oxidoreductase; putative phosphotransacetylase
   phosphate + acetyl-CoA <=> acetyl phosphate + coenzyme A  (cytosol)
   Genes: (LF82_1255) or (LF82_0583) or (LF82_1763)

7. manno(fructo)kinase
   β-D-fructofuranose + ATP => H+ + β-D-fructofuranose 6-phosphate + ADP  (cytosol)
   Genes: (LF82_1256) or (LF82_517 and LF82_523)

8. glucosephosphate isomerase
   D-glucopyranose 6-phosphate <=> β-D-fructofuranose 6-phosphate  (cytosol)
   Genes: LF82_1629

9. glyceraldehyde-3-phosphate dehydrogenase C
   D-glyceraldehyde 3-phosphate + phosphate + NAD+ <=> H+ + 3-phospho-D-glyceroyl phosphate + NADH  (cytosol)
   Genes: (LF82_0801) or (LF82_0802)

10. phosphoglycerate kinase
   3-phospho-D-glycerate + ATP <=> 3-phospho-D-glyceroyl phosphate + ADP  (cytosol)
   Genes: LF82_1630

11. glucokinase
   D-glucopyranose + ATP => D-glucopyranose 6-phosphate + ADP + H+  (cytosol)
   Genes: LF82_0842

12. glucose-6-phosphate dehydrogenase
   D-glucopyranose 6-phosphate + NADP+ => 6-phospho D-glucono-1,5-lactone + NADPH + H+  (cytosol)
   Genes: LF82_3733

13. 6-phosphogluconolactonase
   6-phospho D-glucono-1,5-lactone + H2O => H+ + D-gluconate 6-phosphate  (cytosol)
   Genes: (LF82_1631) or (LF82_3382)

14. D-ribulose-5-phosphate 3-epimerase
   D-ribulose 5-phosphate <=> D-xylulose 5-phosphate  (cytosol)
   Genes: LF82_1920

15. phosphoglycero mutase III, cofactor-independent
   2-phospho-D-glycerate <=> 3-phospho-D-glycerate  (cytosol)
   Genes: (LF82_0917) or (LF82_0916)